M_barkeri_iAF692 (ankueken/network_reduction_by_balanced_complexes): Glycine, serine, alanine, and threonine metabolism
Organism: an organism or community that the file does not name
4 reactions.
The model file names no subsystems; reactions are grouped by the subsystem or pathway that their identifiers have in BiGG, VMH, KEGG or MetaCyc, so a group may be only a fragment of its pathway.

1. ASPKi
   L-Aspartate + ATP C10H12N5O13P3 → 4-Phospho-L-aspartate + ADP C10H12N5O10P2  (cytosol)

2. GHMT2
   L-Serine + 5,6,7,8-Tetrahydrofolate → Glycine + H2O + 5,10-Methylenetetrahydrofolate  (cytosol)

3. THRAr_b
   Acetaldehyde + Glycine → L-Threonine  (cytosol)

4. THRAr_f
   L-Threonine → Acetaldehyde + Glycine  (cytosol)